One subsystem of SRR9219851.asm1 (Gibbons-Lab/2021_microbiome_course_data), a genome-scale metabolic model of an organism or community that the file does not name: 86 reactions and 27 genes.
The model file names no subsystems; reactions are grouped by the subsystem or pathway that their identifiers have in BiGG, VMH, KEGG or MetaCyc, so a group may be only a fragment of its pathway.

reaction | equation | compartment | EC | gene rule | PMID
1,4-alpha-D-glucan transport via diffusion (extracellular to periplasm) irreversible | 1,4-alpha-D-glucan [extracellular space] -> 1,4-alpha-D-glucan [periplasm] | several | 2.4.1.161 | k141_196_12 | -
2 5 diketo D gluconate transport via diffusion  extracellular to periplasm | 2,5-diketo-D-gluconate [extracellular space] <-> 2,5-diketo-D-gluconate [periplasm] | several | - | - | -
3-methylbutanoic acid transport via diffusion (extracellular to periplasm) | 3-Methylbutanoic acid [extracellular space] <-> 3-Methylbutanoic acid [periplasm] | several | - | - | -
3OXOADPt LPAREN ex RPAREN | 3-Oxoadipate [extracellular space] <-> 3-Oxoadipate [periplasm] | several | - | - | -
P-aminobenzoyl glutamate transport via diffusion (extracellular to periplasm) | 4-aminobenzoyl-glutamate [extracellular space] <-> 4-aminobenzoyl-glutamate [periplasm] | several | - | k141_148_11 or k141_200_1 or k141_21_5 or k141_235_40 | -
6 acetylthiohexanoic acid transport via diffusion  extracellular to periplasm | 6 acetylthiohexanoic acid [extracellular space] -> 6 acetylthiohexanoic acid [periplasm] | several | - | - | -
N-acetylneuraminate transport via diffusion (extracellular to periplasm) | N-Acetylneuraminate [extracellular space] <-> N-Acetylneuraminate [periplasm] | several | - | k141_146_17 or k141_148_11 or k141_21_5 | -
Adenosine transport via diffusion (extracellular to periplasm) | Adenosine [extracellular space] <-> Adenosine [periplasm] | several | - | k141_120_2 | -
Ai2 transport, outer membrane | (2R,4S)-2-methyl-2,3,3,4-tetrahydroxytetrahydrofuran [extracellular space] <-> (2R,4S)-2-methyl-2,3,3,4-tetrahydroxytetrahydrofuran [periplasm] | several | - | k141_148_11 or k141_200_1 or k141_21_5 or k141_235_40 | -
L Alaninylhistidine transport via diffusion  extracellular to periplasm | L alaninylhistidine [extracellular space] <-> L alaninylhistidine [periplasm] | several | - | - | -
L Alaninylleucine transport via diffusion  extracellular to periplasm | L alaninylleucine [extracellular space] <-> L alaninylleucine [periplasm] | several | - | - | -
L Alaninylthreonine transport via diffusion  extracellular to periplasm | L alaninylthreonine [extracellular space] <-> L alaninylthreonine [periplasm] | several | - | - | -
L Alaninyltryptophan transport via diffusion  extracellular to periplasm | L alaninyltryptophan [extracellular space] <-> L alaninyltryptophan [periplasm] | several | - | - | -
Ampicilin transport  extracellular | Ampicillin [extracellular space] <-> Ampicillin [periplasm] | several | - | - | -
Arsenate transporter (extracellular to periplasm) | Arsenate [extracellular space] <-> Arsenate [periplasm] | several | - | - | -
Benzoate transport via diffusion (extracellular to periplasm) | Benzoate [extracellular space] <-> Benzoate [periplasm] | several | - | - | -
L Carnosine transport via diffusion  extracellular to periplasm | L-Carnosine [extracellular space] <-> L-Carnosine [periplasm] | several | - | - | -
Chloramphenicol transport via TolC system | Chloramphenicol [periplasm] + H+ [periplasm] -> Chloramphenicol [extracellular space] + H+ [cytosol] | several | - | (k141_117_41 and k141_117_42 and k141_117_43) or (k141_275_11 and k141_49_17 and k141_49_18) or (k141_337_11 and k141_41_41 and k141_49_17) or (k141_41_41 and k141_49_17 and k141_49_18) | -
Co transport via diffusion (extracellular to periplasm) | Carbon monoxide [extracellular space] <-> Carbon monoxide [periplasm] | several | - | none (spontaneous) | -
Coprogen transport via ton system (extracellular) | Coprogen [extracellular space] + H+ [periplasm] -> Coprogen [periplasm] + H+ [cytosol] | several | - | (k141_331_18 and k141_331_19 and k141_350_7) or (k141_101_27 and k141_331_18 and k141_331_19 and k141_350_7) | -
Creatine transport via diffusion  extracellular to periplasm | Creatine cytosol [extracellular space] <-> Creatine cytosol [periplasm] | several | - | - | -
Cupper transport via ton system  extracellular | Copper [extracellular space] + H+ [periplasm] -> Copper [periplasm] + H+ [cytosol] | several | - | k141_331_18 and k141_331_19 | -
Deoxyadenosine transport via diffusion (extracellular to periplasm) | Deoxyadenosine [extracellular space] <-> Deoxyadenosine [periplasm] | several | - | k141_120_2 | -
Deoxycytidine transport via diffusion (extracellular to periplasm) | Deoxycytidine [extracellular space] <-> Deoxycytidine [periplasm] | several | - | k141_120_2 | -
Fatty acid (dodecanoate) transport via facilitated irreversible diffusion (extracellular to periplasm) | Dodecanoate (n-C12:0) [extracellular space] -> Dodecanoate (n-C12:0) [periplasm] | several | - | k141_308_2 | -
D ornithine transport via diffusion  extracellular to periplasm | D-Ornithine [extracellular space] <-> D-Ornithine [periplasm] | several | - | - | -
Doxorubicin transport via TolC system | Doxorubicin [periplasm] + H+ [periplasm] -> Doxorubicin [extracellular space] + H+ [cytosol] | several | - | (k141_337_11 and k141_41_41 and k141_49_17) or (k141_41_41 and k141_49_17 and k141_49_18) | -
Deoxyuridine transport via diffusion (extracellular to periplasm) | Deoxyuridine [extracellular space] <-> Deoxyuridine [periplasm] | several | - | k141_120_2 | -
D valine transport via diffusion  extracellular to periplasm | D Valine [extracellular space] <-> D Valine [periplasm] | several | - | - | -
FAD transport, outer membrane | FAD [periplasm] <-> FAD [extracellular space] | several | - | k141_148_11 or k141_200_1 or k141_21_5 or k141_235_40 | -
Ferric-dicitrate transport via ton system (extracellular) | Fe(III)dicitrate [extracellular space] + H+ [periplasm] -> Fe(III)dicitrate [periplasm] + H+ [cytosol] | several | - | (k141_331_18 and k141_331_19 and k141_72_3) or (k141_25_2 and k141_331_18 and k141_331_19 and k141_350_7) or (k141_331_18 and k141_331_19 and k141_350_7 and k141_72_3) | -
Ferric 2,3-dihydroxybenzoylserine transport via ton system (extracellular) | Ferric 2,3-dihydroxybenzoylserine [extracellular space] + H+ [periplasm] -> Ferric 2,3-dihydroxybenzoylserine [periplasm] + H+ [cytosol] | several | - | (k141_331_18 and k141_331_19 and k141_350_7) or (k141_175_31 and k141_331_18 and k141_331_19 and k141_350_7) or (k141_267_22 and k141_331_18 and k141_331_19 and k141_350_7) | -
Fe(III)hydroxamine transport via ton system (extracellular) | Fe(III)hydroxamate [extracellular space] + H+ [periplasm] -> Fe(III)hydroxamate [periplasm] + H+ [cytosol] | several | - | (k141_331_18 and k141_331_19 and k141_350_7) or (k141_246_17 and k141_331_18 and k141_331_19 and k141_350_7) | -
Fe-enterobactin transport via ton system (extracellular) | Fe-enterobactin [extracellular space] + H+ [periplasm] -> Fe-enterobactin [periplasm] + H+ [cytosol] | several | - | (k141_190_46 and k141_331_18 and k141_331_19) or (k141_331_18 and k141_331_19 and k141_350_7) or (k141_190_46 and k141_331_18 and k141_331_19 and k141_350_7) | -
Ferroxamine transport via ton system (extracellular) | Generic ferrioxamine-Fe-III [extracellular space] + H+ [periplasm] -> Generic ferrioxamine-Fe-III [periplasm] + H+ [cytosol] | several | - | (k141_246_17 and k141_331_18 and k141_331_19) or (k141_331_18 and k141_331_19 and k141_350_7) or (k141_246_17 and k141_331_18 and k141_331_19 and k141_350_7) | -
FMN transport, outer membrane | FMN C17H19N4O9P [periplasm] <-> FMN C17H19N4O9P [extracellular space] | several | - | k141_148_11 or k141_200_1 or k141_21_5 or k141_235_40 | -
Fusidic acid transport via TolC system | Fusidic acid [periplasm] + H+ [periplasm] -> Fusidic acid [extracellular space] + H+ [cytosol] | several | - | (k141_337_11 and k141_41_41 and k141_49_17) or (k141_41_41 and k141_49_17 and k141_49_18) | -
L Glycinylglutamine transport via diffusion  extracellular to periplasm | L glycinylglutamine [extracellular space] <-> L glycinylglutamine [periplasm] | several | - | - | -
L Histidinylglycine transport via diffusion  extracellular to periplasm | L glycinylglutamate [extracellular space] <-> L glycinylglutamate [periplasm] | several | - | - | -
L Glycinylglycine transport via diffusion  extracellular to periplasm | Glycylglycine [extracellular space] <-> Glycylglycine [periplasm] | several | - | - | -
L Glycinylmethionine transport via diffusion  extracellular to periplasm | L Glycinylmethionine [extracellular space] <-> L Glycinylmethionine [periplasm] | several | - | - | -
L GlyPhe transport via diffusion  extracellular to periplasm | Glycylphenylalanine [extracellular space] <-> Glycylphenylalanine [periplasm] | several | - | - | -
L Glycinylserine transport via diffusion  extracellular to periplasm | L glycinylserine [extracellular space] <-> L glycinylserine [periplasm] | several | - | - | -
Guanine transport via diffusion (extracellular to periplasm) | Guanine [extracellular space] <-> Guanine [periplasm] | several | - | k141_120_2 | -
S 3 Hydroxyacetylthio acid transport diffusion C40  extracellularperiplasm | 3 Hydroxy 4 acetylthiobutanoic acid [periplasm] <-> 3 Hydroxy 4 acetylthiobutanoic acid [extracellular space] | several | - | - | -
Hexadecanoate transport via facilitated irreversible diffusion (extracellular to periplasm) | Hexadecanoate (n-C16:0) [extracellular space] -> Hexadecanoate (n-C16:0) [periplasm] | several | - | k141_308_2 | -
Hexadecenoate transport via facilitated irreversible diffusion (extracellular to periplasm) | Hexadecenoate (n-C16:1) [extracellular space] -> Hexadecenoate (n-C16:1) [periplasm] | several | - | k141_308_2 | -
L Histidinylglycine transport via diffusion  extracellular to periplasm | L histidinylglycine [extracellular space] <-> L histidinylglycine [periplasm] | several | - | - | -
L Histidinylhistidine transport via diffusion  extracellular to periplasm | L histidinylhistidine [extracellular space] <-> L histidinylhistidine [periplasm] | several | - | - | -
4-hydroxyphenylacetate transport via diffusion (extracellular to periplasm) | 4-Hydroxyphenylacetate [extracellular space] <-> 4-Hydroxyphenylacetate [periplasm] | several | - | k141_148_11 or k141_200_1 or k141_21_5 or k141_235_40 | -
Heptanoate transport via diffusion  extracellular to periplasm | Heptanoate [extracellular space] -> Heptanoate [periplasm] | several | - | - | -
Inosine transport via diffusion (extracellular to periplasm) | Inosine [extracellular space] <-> Inosine [periplasm] | several | - | k141_120_2 | -
Leucylleucine transport via diffusion  extracellular to periplasm | Leucylleucine [extracellular space] <-> Leucylleucine [periplasm] | several | - | - | -
Linoleic acid  n C182  transport periplasm | Linoleic acid (all cis C18:2) n-6 [extracellular space] -> Linoleic acid (all cis C18:2) n-6 [periplasm] | several | - | - | -
Maltohexaose transport via diffusion (extracellular to periplasm) irreversible | Maltohexaose [extracellular space] -> Maltohexaose [periplasm] | several | - | k141_196_12 | -
MaltopentaoseMaltotriose transport via diffusion (extracellular to periplasm) irreversible | Maltopentaose [extracellular space] -> Maltopentaose [periplasm] | several | - | k141_196_12 | -
Maltotriose transport via diffusion (extracellular to periplasm) irreversible | Maltotriose [extracellular space] -> Maltotriose [periplasm] | several | - | k141_196_12 | -
MaltotetraoseMaltotriose transport via diffusion (extracellular to periplasm) irreversible | Maltotetraose [extracellular space] -> Maltotetraose [periplasm] | several | - | k141_196_12 | -
MaltoseMaltotriose transport via diffusion (extracellular to periplasm) irreversible | Maltose [extracellular space] -> Maltose [periplasm] | several | - | k141_196_12 | -
1-O-methyl-Beta-D-glucuronate via diffusion (extracellular) | 1-O-methyl-Beta-D-glucuronate [extracellular space] <-> 1-O-methyl-Beta-D-glucuronate [periplasm] | several | - | k141_148_11 or k141_200_1 or k141_21_5 or k141_235_40 | -
Myo-inositol phosphate transport via diffusion (extracellular to periplasm) | Myo-Inositol hexakisphosphate [extracellular space] -> Myo-Inositol hexakisphosphate [periplasm] | several | - | - | -
M xylene  outer membrane porin transport | M-Xylene [extracellular space] <-> M-Xylene [periplasm] | several | - | - | -
Nonanoate transport via diffusion  extracellular to periplasm | Nonanoate [extracellular space] -> Nonanoate [periplasm] | several | - | - | -
Octadecanoate transport via facilitated irreversible diffusion (extracellular to periplasm) | Octadecanoate (n-C18:0) [extracellular space] -> Octadecanoate (n-C18:0) [periplasm] | several | - | k141_308_2 | -
Octadecenoate (n-C18:1) transport via facilitated irreversible diffusion (extracellular to periplasm) | Octadecenoate (n-C18:1) [extracellular space] -> Octadecenoate (n-C18:1) [periplasm] | several | - | k141_308_2 | -
Pentasulfonate transport via diffusion  extracellular to periplasm | Pentanesulfonate [extracellular space] <-> Pentanesulfonate [periplasm] | several | - | - | -
1  Phenyldecanoic acid transport via diffusion  extracellular to periplasm | 10 Phenyldecanoic acid [extracellular space] -> 10 Phenyldecanoic acid [periplasm] | several | - | - | -
7 Phenylheptanoic acid transport via diffusion  extracellular to periplasm | 7 Phenylheptanoic acid [extracellular space] -> 7 Phenylheptanoic acid [periplasm] | several | - | - | -
6 Phenylhexanoic transport via diffusion  extracellular to periplasm | 6 Phenylhexanoic acid [extracellular space] -> 6 Phenylhexanoic acid [periplasm] | several | - | - | -
Heme ton dependend transport system  extracellular to periplasm | H+ [periplasm] + Protoheme [extracellular space] -> H+ [cytosol] + Protoheme [periplasm] | several | - | k141_331_18 and k141_331_19 and k141_342_5 | -
9 Phenylnonanoic acid transport via diffusion  extracellular to periplasm | 9 Phenylnonanoic acid [extracellular space] -> 9 Phenylnonanoic acid [periplasm] | several | - | - | -
8 Phenyloctanoic acid transport via diffusion  extracellular to periplasm | 8 Phenyloctanoic acid [extracellular space] -> 8 Phenyloctanoic acid [periplasm] | several | - | - | -
5 Phenylvaleric acid transport via diffusion  extracellular to periplasm | 5 phenylvaleric acid [extracellular space] -> 5 phenylvaleric acid [periplasm] | several | - | - | -
Pentanoate transport via diffusion (extracellular to periplasm) | Pentanoate [extracellular space] <-> Pentanoate [periplasm] | several | - | - | -
6E  Octadec 6 enoic acid transport via facilitated irreversible diffusion  extracellular to periplasm | Petroselaidic acid [extracellular space] -> Petroselaidic acid [periplasm] | several | - | - | -
P xylene  outer membrane porin transport | P-methyltoluene [extracellular space] <-> P-methyltoluene [periplasm] | several | - | - | -
Salmochelin S4 Fe III transport via ton system extracellular | H+ [periplasm] + Salmochelin-S4-Fe-III [extracellular space] -> H+ [cytosol] + Salmochelin-S4-Fe-III [periplasm] | several | - | (k141_190_46 and k141_331_18 and k141_331_19 and k141_350_7) or (k141_267_22 and k141_331_18 and k141_331_19 and k141_350_7) | -
Siroheme ton dependend transport system  extracellular to periplasm | H+ [periplasm] + Siroheme [extracellular space] -> H+ [cytosol] + Siroheme [periplasm] | several | - | k141_331_18 and k141_331_19 and k141_342_5 | -
Trinitrotoluene transport via diffusion  extracellular to periplasm  irreversible | 2 4 6 Trinitrotoluene [extracellular space] -> 2 4 6 Trinitrotoluene [periplasm] | several | - | - | -
Tetradecanoate transport via facilitated irreversible diffusion (extracellular to periplasm) | Tetradecanoate (n-C14:0) [extracellular space] -> Tetradecanoate (n-C14:0) [periplasm] | several | - | k141_308_2 | -
Tetradecenoate transport via facilitated irreversible diffusion (extracellular to periplasm) | Tetradecenoate (n-C14:1) [extracellular space] -> Tetradecenoate (n-C14:1) [periplasm] | several | - | k141_308_2 | -
Tetracycline transport via TolC system | H+ [periplasm] + Tetracycline [periplasm] -> H+ [cytosol] + Tetracycline [extracellular space] | several | - | (k141_117_41 and k141_117_42 and k141_117_43) or (k141_275_11 and k141_49_17 and k141_49_18) or (k141_337_11 and k141_41_41 and k141_49_17) or (k141_41_41 and k141_49_17 and k141_49_18) | -
Uridine transport via diffusion (extracellular to periplasm) | Uridine [extracellular space] <-> Uridine [periplasm] | several | - | k141_120_2 | -
Vacenic acid  transport via  extracellular to periplasm | Vaccenic acid [extracellular space] -> Vaccenic acid [periplasm] | several | - | - | -
Novobiocin transport via diffusion (extracellular to periplasm) | Novobiocin [extracellular space] <-> Novobiocin [periplasm] | several | - | none (spontaneous) | -
Novobiocin transport via TolC system | H+ [periplasm] + Novobiocin [periplasm] -> H+ [cytosol] + Novobiocin [extracellular space] | several | - | (k141_337_11 and k141_41_41 and k141_49_17) or (k141_41_41 and k141_49_17 and k141_49_18) | -

Subsystem: Transport, Outer Membrane